Pathway: Glycolysis / Gluconeogenesis - Winogradskyella sp. J14-2
KEGG pathway wij00010
Organism: Winogradskyella sp. J14-2 (Prokaryotes > Bacteria > Bacteroidota > Winogradskyella)
Projected from a reference pathway through KEGG orthologs, so not all of it need apply to this organism.
Class: Metabolism > Carbohydrate metabolism

Gluconeogenesis, oxaloacetate => fructose-6P (module M00003, complete in this genome):
Step 1: Oxaloacetate => Phosphoenolpyruvate. ATP + Oxaloacetate <=> ADP + Phosphoenolpyruvate + CO2 (R00341, EC 4.1.1.49). Catalysed by phosphoenolpyruvate carboxykinase (ATP): BWZ20_14715, BWZ20_07375.
Step 2: Phosphoenolpyruvate <=> 2-Phospho-D-glycerate. 2-Phospho-D-glycerate <=> Phosphoenolpyruvate + H2O (R00658, EC 4.2.1.11). Catalysed by enolase 1/2/3: BWZ20_12275.
Step 3: 2-Phospho-D-glycerate <=> 3-Phospho-D-glycerate (R01518, EC 5.4.2.12). Catalysed by 2,3-bisphosphoglycerate-independent phosphoglycerate mutase: BWZ20_05890.
Step 4: 3-Phospho-D-glycerate <=> 3-Phospho-D-glyceroyl phosphate. ATP + 3-Phospho-D-glycerate <=> ADP + 3-Phospho-D-glyceroyl phosphate (R01512, EC 2.7.2.3). Catalysed by phosphoglycerate kinase: BWZ20_09180.
Step 5: 3-Phospho-D-glyceroyl phosphate <=> D-Glyceraldehyde 3-phosphate. D-Glyceraldehyde 3-phosphate + Orthophosphate + NAD+ <=> 3-Phospho-D-glyceroyl phosphate + NADH + H+ (R01061, EC 1.2.1.12). Catalysed by glyceraldehyde 3-phosphate dehydrogenase (phosphorylating): BWZ20_03780, BWZ20_02825, BWZ20_06045.
Step 6: D-Glyceraldehyde 3-phosphate <=> Glycerone phosphate (R01015, EC 5.3.1.1). Catalysed by triosephosphate isomerase (TIM): BWZ20_12660.
Step 7: Glycerone phosphate + D-Glyceraldehyde 3-phosphate <=> D-Fructose 1,6-bisphosphate. D-Fructose 1,6-bisphosphate <=> Glycerone phosphate + D-Glyceraldehyde 3-phosphate (R01068, EC 4.1.2.13). Catalysed by fructose-bisphosphate aldolase, class II: BWZ20_06175.
Step 8: D-Fructose 1,6-bisphosphate => D-Fructose 6-phosphate. D-Fructose 1,6-bisphosphate + H2O <=> D-Fructose 6-phosphate + Orthophosphate (R00762, EC 3.1.3.11). Catalysed by fructose-1,6-bisphosphatase I: BWZ20_08105.

Pyruvate oxidation, pyruvate => acetyl-CoA (module M00307, complete in this genome):
Step 1: Pyruvate + Thiamin diphosphate => 2-(alpha-Hydroxyethyl)thiamine diphosphate. Pyruvate + Thiamin diphosphate <=> 2-(alpha-Hydroxyethyl)thiamine diphosphate + CO2 (R00014, EC 1.2.4.1). Catalysed by pyruvate dehydrogenase E1 component subunit alpha: BWZ20_11820; pyruvate dehydrogenase E1 component subunit beta: BWZ20_11160.
Step 2: 2-(alpha-Hydroxyethyl)thiamine diphosphate + Enzyme N6-(lipoyl)lysine <=> [Dihydrolipoyllysine-residue acetyltransferase] S-acetyldihydrolipoyllysine + Thiamin diphosphate (R03270, EC 1.2.4.1). Catalysed by pyruvate dehydrogenase E1 component subunit alpha: BWZ20_11820; pyruvate dehydrogenase E1 component subunit beta: BWZ20_11160.
Step 3: [Dihydrolipoyllysine-residue acetyltransferase] S-acetyldihydrolipoyllysine <=> Acetyl-CoA + Enzyme N6-(dihydrolipoyl)lysine. Acetyl-CoA + Enzyme N6-(dihydrolipoyl)lysine <=> CoA + [Dihydrolipoyllysine-residue acetyltransferase] S-acetyldihydrolipoyllysine (R02569, EC 2.3.1.12). Catalysed by pyruvate dehydrogenase E2 component (dihydrolipoyllysine-residue acetyltransferase): BWZ20_11825.
Alternative to steps 1-3: Pyruvate => Acetyl-CoA. Pyruvate + CoA + NAD+ <=> Acetyl-CoA + CO2 + NADH + H+ (R00209, EC 1.2.1.104). Catalysed by pyruvate dehydrogenase E1 component subunit alpha: BWZ20_11820; pyruvate dehydrogenase E1 component subunit beta: BWZ20_11160; dihydrolipoyl dehydrogenase: BWZ20_03290, BWZ20_01115; pyruvate dehydrogenase E2 component (dihydrolipoyllysine-residue acetyltransferase): BWZ20_11825.
Step 4: Enzyme N6-(dihydrolipoyl)lysine <=> Enzyme N6-(lipoyl)lysine. Enzyme N6-(dihydrolipoyl)lysine + NAD+ <=> Enzyme N6-(lipoyl)lysine + NADH + H+ (R07618, EC 1.8.1.4). Catalysed by dihydrolipoyl dehydrogenase: BWZ20_03290, BWZ20_01115.

Glycolysis (Embden-Meyerhof pathway), glucose => pyruvate (module M00001, partly present):
Step 1: alpha-D-Glucose => alpha-D-Glucose 6-phosphate. Reaction R01786 or R02189 or R09085. No gene is listed for this step.
Step 2: alpha-D-Glucose 6-phosphate <=> D-Fructose 6-phosphate (R13199, EC 5.3.1.9). Catalysed by glucose-6-phosphate isomerase: BWZ20_10315.
Step 3: D-Fructose 6-phosphate => D-Fructose 1,6-bisphosphate. ATP + D-Fructose 6-phosphate <=> ADP + D-Fructose 1,6-bisphosphate (R00756, EC 2.7.1.11). Catalysed by 6-phosphofructokinase 1: BWZ20_02830.
Step 4: D-Fructose 1,6-bisphosphate <=> Glycerone phosphate + D-Glyceraldehyde 3-phosphate. Reaction R01068 (BWZ20_06175), as in step 7 of module M00003.
Step 5: Glycerone phosphate <=> D-Glyceraldehyde 3-phosphate. Reaction R01015 (BWZ20_12660), as in step 6 of module M00003.
Step 6: D-Glyceraldehyde 3-phosphate <=> 3-Phospho-D-glyceroyl phosphate. Reaction R01061 (BWZ20_03780, BWZ20_02825, BWZ20_06045), as in step 5 of module M00003.
Step 7: 3-Phospho-D-glyceroyl phosphate <=> 3-Phospho-D-glycerate. Reaction R01512 (BWZ20_09180), as in step 4 of module M00003.
Step 8: 3-Phospho-D-glycerate <=> 2-Phospho-D-glycerate. Reaction R01518 (BWZ20_05890), as in step 3 of module M00003.
Step 9: 2-Phospho-D-glycerate <=> Phosphoenolpyruvate. Reaction R00658 (BWZ20_12275), as in step 2 of module M00003.
Step 10: Phosphoenolpyruvate => Pyruvate. ATP + Pyruvate <=> ADP + Phosphoenolpyruvate (R00200, EC 2.7.1.40). Catalysed by pyruvate kinase: BWZ20_08620.

Further reactions:
alpha-D-Glucose 6-phosphate <=> beta-D-Glucose 6-phosphate (R02739, EC 5.3.1.9). Catalysed by glucose-6-phosphate isomerase: BWZ20_10315.
alpha-D-Glucose 6-phosphate <=> beta-D-Fructose 6-phosphate (R02740, EC 5.3.1.9). Catalysed by glucose-6-phosphate isomerase: BWZ20_10315.
Acetate => Acetyl-CoA. ATP + Acetate + CoA <=> AMP + Diphosphate + Acetyl-CoA (R00235, EC 6.2.1.1). Catalysed by acetyl-CoA synthetase: BWZ20_02405.
Acetaldehyde <=> Acetate. Acetaldehyde + NAD+ + H2O <=> Acetate + NADH + H+ (R00710, EC 1.2.1.3). Catalysed by aldehyde dehydrogenase (NAD+): BWZ20_10430.
D-Glucose 1-phosphate => alpha-D-Glucose. D-Glucose 1-phosphate + H2O <=> alpha-D-Glucose + Orthophosphate (R00947, EC 3.1.3.10). Catalysed by glucose-1-phosphatase: BWZ20_03705.
D-Glucose 1-phosphate <=> alpha-D-Glucose 6-phosphate (R00959, EC 5.4.2.2). Catalysed by phosphoglucomutase: BWZ20_14040.

Modules complete in this genome:
Glycolysis, core module involving three-carbon compounds (M00002)
Gluconeogenesis, oxaloacetate => fructose-6P (M00003)
Pyruvate oxidation, pyruvate => acetyl-CoA (M00307)
